Organism: Rattus norvegicus
Category: Metabolic

Reactions:
1. NADH + Dihydroxyacetone phosphate + Hydrogen Ion => NAD + Glycerol 3-phosphate; enzyme: Glycerol-3-phosphate dehydrogenase [NAD(+)], cytoplasmic (Gpd1l)
2. Myristoleoyl-CoA + Glycerol 3-phosphate => Coenzyme A + LPA(14:1(9Z)/0:0); enzyme: Glycerol-3-phosphate acyltransferase 2, mitochondrial (Gpat2)
3. Transport: LPA(14:1(9Z)/0:0) [Mitochondrial Outer Membrane] => LPA(14:1(9Z)/0:0) [Endoplasmic Reticulum Membrane]
4. Eicosanoyl-CoA + LPA(14:1(9Z)/0:0) => Coenzyme A + PA(14:1(9Z)/20:0); enzyme: 1-acylglycerol-3-phosphate O-acyltransferase 1
5. PA(14:1(9Z)/20:0) + Water => DG(14:1(9Z)/20:0/0:0) + Phosphate; enzyme: Lipin 2
6. Tetracosanoyl-CoA + DG(14:1(9Z)/20:0/0:0) => Coenzyme A + TG(14:1(9Z)/20:0/24:0); enzyme: Diacylglycerol O-acyltransferase (Dgat1)

Linked pathways:
Glycolysis via Dihydroxyacetone phosphate

Proteins:
Glycerol-3-phosphate dehydrogenase [NAD(+)] (Gpd1l, D3ZAP9); Glycerol-3-phosphate acyltransferase 2, mitochondrial (Gpat2, D3ZI76); 1-acylglycerol-3-phosphate O-acyltransferase 1; Lipin 2; Diacylglycerol O-acyltransferase 1 (Dgat1, Q9ERM3)

Metabolites:
Coenzyme A; DG(14:1(9Z)/20:0/0:0); Dihydroxyacetone phosphate; Eicosanoyl-CoA; Glycerol 3-phosphate; Hydrogen Ion; LPA(14:1(9Z)/0:0); Myristoleoyl-CoA; NAD; NADH; PA(14:1(9Z)/20:0); Phosphate; TG(14:1(9Z)/20:0/24:0); Tetracosanoyl-CoA; Water

Summary:
A triglyceride (TG, triacylglycerol, TAG, or triacylglyceride) is an ester derived from glycerol and three fatty acids. Triglycerides are the main constituents of body fat in humans and other animals, as well as vegetable fat. They are also present in the blood to enable the bidirectional transference of adipose fat and blood glucose from the liver, and are a major component of human skin oils (Wikipedia). De novo biosynthesis of triglycerides is also known as the phosphatidic acid pathway, and it is mainly associated with the liver and adipose tissue. All membrane-localized enzymes are coloured dark green in the image. First, dihydroxyacetone phosphate (or glycerone phosphate) from glycolysis is used by the cytosolic enzyme glycerol-3-phosphate dehydrogenase [NAD(+)] to synthesize sn-glycerol 3-phosphate. Second, the mitochondrial outer membrane enzyme glycerol-3-phosphate acyltransferase esterifies an acyl-group to the sn-1 position of sn-glycerol 3-phosphate to form 1-acyl-sn-glycerol 3-phosphate (lysophosphatidic acid or LPA). The next three steps are localized to the endoplasmic reticulum membrane. The enzyme 1-acyl-sn-glycerol-3-phosphate acyltransferase converts LPA into phosphatidic acid (1,2-diacyl-sn-glycerol 3-phosphate) by esterifying an acyl-group to the sn-2 position of the glycerol backbone. Next, magnesium-dependent phosphatidate phosphatase catalyzes the conversion of phosphatidic acid into diacylglycerol. Last, the enzyme diacylglycerol O-acyltransferase synthesizes triacylglycerol from diacylglycerol and a fatty acyl-CoA.

Pathway: De Novo Triacylglycerol Biosynthesis TG(14:1(9Z)/20:0/24:0) (SMP0088618, PW089637)